One subsystem of EMBL GEMs Turicimonas muris YL45, a genome-scale metabolic model of Turicimonas muris YL45: 10 reactions and 1 gene.
The model file names no subsystems; reactions are grouped by the subsystem or pathway that their identifiers have in BiGG, VMH, KEGG or MetaCyc, so a group may be only a fragment of its pathway.

1. 3 Hydroxyacyl ACPCoA Transacylase
   (R)-3-Hydroxydecanoyl-[acyl-carrier protein] + CoA <=> Acyl carrier protein + (R)-Hydroxydecanoyl-CoA  (cytosol)

2. 3 Hydroxyacyl ACPCoA Transacylase
   (R)-3-Hydroxydodecanoyl-[acyl-carrier protein] + CoA <=> Acyl carrier protein + (R)-3-Hydroxydodecanoyl-CoA  (cytosol)

3. 3 Hydroxyacyl ACPCoA Transacylase
   (R)-3-Hydroxytetradecanoyl-[acyl-carrier protein] + CoA <=> Acyl carrier protein + (R)-3-hydroxytetradecanoyl-coa  (cytosol)

4. 3 Hydroxyacyl ACPCoA Transacylase
   (R)-3-Hydroxyhexanoyl-[acyl-carrier protein] + CoA <=> Acyl carrier protein + (R)-Hydroxyhexanoyl-CoA  (cytosol)

5. 3 Hydroxyacyl ACPCoA Transacylase
   (R)-3-Hydroxyoctanoyl-[acyl-carrier protein] + CoA <=> Acyl carrier protein + (R)-Hydroxyoctanoyl-CoA  (cytosol)

6. 3R  3 Hydroxyacyl CoANADP oxidoreductase, EC 1.1.1.36
   3-Oxooctanoyl-CoA + H+ + NADPH <=> NADP+ + (R)-Hydroxyoctanoyl-CoA  (cytosol)
   Genes: fabG [WP_066591546_1]

7. 3R  3 Hydroxyacyl CoANADP oxidoreductase, EC 1.1.1.36
   3-Oxohexanoyl-CoA + H+ + NADPH <=> NADP+ + (R)-Hydroxyhexanoyl-CoA  (cytosol)
   Genes: fabG [WP_066591546_1]

8. 3R  3 Hydroxyacyl CoANADP oxidoreductase, EC 1.1.1.36
   3-Oxotetradecanoyl-CoA + H+ + NADPH <=> NADP+ + (R)-3-hydroxytetradecanoyl-coa  (cytosol)
   Genes: fabG [WP_066591546_1]

9. R  Hydroxyacyl CoANADP oxidoreductase
   3-Oxododecanoyl-CoA + H+ + NADPH <=> NADP+ + (R)-3-Hydroxydodecanoyl-CoA  (cytosol)
   Genes: fabG [WP_066591546_1]

10. 3R  3 Hydroxyacyl CoANADP oxidoreductase, EC 1.1.1.36
   3-Oxodecanoyl-CoA + H+ + NADPH <=> NADP+ + (R)-Hydroxydecanoyl-CoA  (cytosol)
   Genes: fabG [WP_066591546_1]

Subsystem: PHAs Metabolism